A KEGG organism pathway
Organism: Actinoplanes sp. N902-109 (Prokaryotes > Bacteria > Actinomycetota > Actinoplanes) (part 3 of 3)
Genes are placed on KEGG's reference pathway by orthology. The organism may not use every step.

## Further reactions
L-Ornithine <=> Putrescine. L-Ornithine <=> Putrescine + CO2 (R00670, EC 4.1.1.17). Catalysed by ornithine decarboxylase: L083_4184, L083_6508.
N-Methylputrescine <=> 1-Methylpyrrolinium. N-Methylputrescine + Oxygen + H+ <=> 1-Methylpyrrolinium + Hydrogen peroxide + Ammonia (R04027, EC 1.4.3.21). Catalysed by primary-amine oxidase: L083_3311, tynA.
sn-Glycerol 3-phosphate <=> Glycerone phosphate. sn-Glycerol 3-phosphate + NAD+ <=> Glycerone phosphate + NADH + H+ (R00842, EC 1.1.1.94). Catalysed by glycerol-3-phosphate dehydrogenase (NAD(P)+): gpsA (L083_6928).
sn-Glycerol 3-phosphate <=> Glycerone phosphate. sn-Glycerol 3-phosphate + NADP+ <=> Glycerone phosphate + NADPH + H+ (R00844, EC 1.1.1.94). Catalysed by glycerol-3-phosphate dehydrogenase (NAD(P)+): gpsA.
sn-Glycerol 3-phosphate <=> Glycerone phosphate. sn-Glycerol 3-phosphate + FAD <=> Glycerone phosphate + FADH2 (R00848, EC 1.1.5.3). Catalysed by glycerol-3-phosphate dehydrogenase: glpD (L083_5273), L083_7781.
D-Ribulose 5-phosphate <=> D-Xylulose 5-phosphate (R01529, EC 5.1.3.1). Catalysed by ribulose-phosphate 3-epimerase: rpe (L083_5912).
2-Polyprenyl-6-methoxy-1,4-benzoquinone <=> 2-Polyprenyl-3-methyl-6-methoxy-1,4-benzoquinone. 2-Polyprenyl-6-methoxy-1,4-benzoquinone + S-Adenosyl-L-methionine <=> 2-Polyprenyl-3-methyl-6-methoxy-1,4-benzoquinone + S-Adenosyl-L-homocysteine (R08774). Catalysed by demethylmenaquinone methyltransferase / 2-methoxy-6-polyprenyl-1,4-benzoquinol methylase: ubiE.
D-Fructose 6-phosphate <=> D-Fructose 1,6-bisphosphate. ATP + D-Fructose 6-phosphate <=> ADP + D-Fructose 1,6-bisphosphate (R00756, EC 2.7.1.11). Catalysed by 6-phosphofructokinase 1: L083_5877; ATP-dependent phosphofructokinase / diphosphate-dependent phosphofructokinase: L083_1935.
D-Fructose 1,6-bisphosphate <=> Glycerone phosphate + D-Glyceraldehyde 3-phosphate (R01068, EC 4.1.2.13). Catalysed by fructose-bisphosphate aldolase, class II: fbaA (L083_0117).
D-Glyceraldehyde 3-phosphate <=> Glycerone phosphate (R01015, EC 5.3.1.1). Catalysed by triosephosphate isomerase (TIM): tpiA (L083_2150).
D-Glyceraldehyde 3-phosphate <=> 3-Phospho-D-glyceroyl phosphate. D-Glyceraldehyde 3-phosphate + Orthophosphate + NAD+ <=> 3-Phospho-D-glyceroyl phosphate + NADH + H+ (R01061, EC 1.2.1.12). Catalysed by glyceraldehyde 3-phosphate dehydrogenase (phosphorylating): L083_1826, L083_2148, gapA (L083_3439), L083_5148.
D-Glyceraldehyde 3-phosphate + D-Fructose 6-phosphate <=> D-Erythrose 4-phosphate + D-Xylulose 5-phosphate. D-Fructose 6-phosphate + D-Glyceraldehyde 3-phosphate <=> D-Erythrose 4-phosphate + D-Xylulose 5-phosphate (R01067, EC 2.2.1.1). Catalysed by transketolase: L083_1492, L083_1493, tkt (L083_2168), L083_8097, L083_8098.
D-Glyceraldehyde 3-phosphate + Sedoheptulose 7-phosphate <=> D-Xylulose 5-phosphate + D-Ribose 5-phosphate. Sedoheptulose 7-phosphate + D-Glyceraldehyde 3-phosphate <=> D-Ribose 5-phosphate + D-Xylulose 5-phosphate (R01641, EC 2.2.1.1). Catalysed by transketolase: L083_1492, L083_1493, tkt, L083_8097, L083_8098.
D-Ribose 5-phosphate <=> 5-Phospho-alpha-D-ribose 1-diphosphate. ATP + D-Ribose 5-phosphate <=> AMP + 5-Phospho-alpha-D-ribose 1-diphosphate (R01049, EC 2.7.6.1). Catalysed by ribose-phosphate pyrophosphokinase: prs (L083_6319), L083_7545.
D-Ribose 5-phosphate <=> D-Ribulose 5-phosphate (R01056, EC 5.3.1.6). Catalysed by ribose 5-phosphate isomerase B: rpiB (L083_1459).
D-Glyceraldehyde 3-phosphate + Sedoheptulose 7-phosphate <=> D-Erythrose 4-phosphate + D-Fructose 6-phosphate. Sedoheptulose 7-phosphate + D-Glyceraldehyde 3-phosphate <=> D-Erythrose 4-phosphate + D-Fructose 6-phosphate (R08575, EC 2.2.1.2). Catalysed by transaldolase: tal (L083_2167).
D-Fructose 6-phosphate <=> D-Fructose 1,6-bisphosphate. D-Fructose 1,6-bisphosphate + H2O <=> D-Fructose 6-phosphate + Orthophosphate (R00762, EC 3.1.3.11). Catalysed by fructose-1,6-bisphosphatase II: glpX (L083_7446).
D-Fructose 6-phosphate <=> D-Fructose 1,6-bisphosphate. Diphosphate + D-Fructose 6-phosphate <=> Orthophosphate + D-Fructose 1,6-bisphosphate (R00764, EC 2.7.1.90). Catalysed by ATP-dependent phosphofructokinase / diphosphate-dependent phosphofructokinase: L083_1935.
D-Mannose 1-phosphate <=> NDP-D-mannose (R11429). Catalysed by NDP-mannose synthase: mpg2 (L083_5297).
NDP-2-amino-4-oxo-2,6-dideoxy-D-galactose <=> NDP-2-amino-2,6-dideoxy-D-galactose (R11433). Catalysed by NDP-hexose 4-ketoreductase: L083_5296.
L-2-Aminoadipate <=> 2-Oxoadipate. L-2-Aminoadipate + 2-Oxoglutarate <=> 2-Oxoadipate + L-Glutamate (R01939, EC 2.6.1.39). Catalysed by 2-aminoadipate transaminase: L083_8089, L083_8200.
2-Oxoadipate <=> Glutaryl-CoA. 2-Oxoadipate + CoA + NAD+ <=> Glutaryl-CoA + CO2 + NADH + H+ (R01933, EC 1.2.1.-). Catalysed by dihydrolipoyl dehydrogenase: L083_1864.
Glutaryl-CoA <=> Crotonoyl-CoA. Glutaryl-CoA + Electron-transferring flavoprotein <=> Crotonoyl-CoA + Reduced electron-transferring flavoprotein + CO2 (R02488, EC 1.3.8.6). Catalysed by glutaryl-CoA dehydrogenase: L083_0530, L083_5270, L083_5709.
Deacetylcephalosporin C <=> Cephalosporin C. Cephalosporin C + H2O <=> Deacetylcephalosporin C + Acetate (R03062, EC 3.1.1.41). Catalysed by cephalosporin-C deacetylase: axe1 (L083_3285).
Cephalosporin C <=> (7R)-7-(5-Carboxy-5-oxopentanoyl)aminocephalosporinate. Cephalosporin C + H2O + Oxygen <=> (7R)-7-(5-Carboxy-5-oxopentanoyl)aminocephalosporinate + Ammonia + Hydrogen peroxide (R07400, EC 1.4.3.3). Catalysed by D-amino-acid oxidase: L083_3882, aao (L083_4798), L083_4810.
Indole <=> L-Tryptophan. L-Serine + Indole <=> L-Tryptophan + H2O (R00674, EC 4.2.1.20). Catalysed by tryptophan synthase alpha chain: trpA, L083_4576; tryptophan synthase beta chain: trpB, L083_4577.
L-Arginine <=> Urea + L-Ornithine. L-Arginine + H2O <=> L-Ornithine + Urea (R00551, EC 3.5.3.1). Catalysed by arginase: L083_6490.
L-Arginine <=> L-Citrulline. L-Arginine + H2O <=> L-Citrulline + Ammonia (R00552, EC 3.5.3.6). Catalysed by arginine deiminase: arcA (L083_8126).
Propanoyl-CoA <=> (S)-Methylmalonyl-CoA. ATP + Propanoyl-CoA + HCO3- <=> ADP + Orthophosphate + (S)-Methylmalonyl-CoA (R01859, EC 6.4.1.3). Catalysed by propionyl-CoA carboxylase beta subunit: L083_5710; acetyl-CoA/propionyl-CoA/long-chain acyl-CoA carboxylase, biotin carboxylase, biotin carboxyl carrier protein: L083_7486; propionyl-CoA/long-chain acyl-CoA carboxylase carboxyl transferase subunit: L083_7476.
Prephenate <=> 3-(4-Hydroxyphenyl)pyruvate. Prephenate + NAD+ <=> 3-(4-Hydroxyphenyl)pyruvate + CO2 + NADH + H+ (R01728, EC 1.3.1.12). Catalysed by prephenate dehydrogenase: tyrA (L083_7970).
Isocitrate <=> Oxalosuccinate. Isocitrate + NADP+ <=> Oxalosuccinate + NADPH + H+ (R01899, EC 1.1.1.42). Catalysed by isocitrate dehydrogenase: icdA (L083_1056).
Oxalosuccinate <=> 2-Oxoglutarate. Oxalosuccinate <=> 2-Oxoglutarate + CO2 (R00268, EC 1.1.1.42). Catalysed by isocitrate dehydrogenase: icdA.
(S)-Malate <=> Fumarate. (S)-Malate <=> Fumarate + H2O (R01082, EC 4.2.1.2). Catalysed by fumarate hydratase, class I: fumB (L083_7818); fumarate hydratase, class II: fumC (L083_2800), L083_7808.
D-Glucose 1-phosphate <=> alpha-D-Glucose 6-phosphate (R00959, EC 5.4.2.2). Catalysed by phosphoglucomutase: pgmA (L083_3824).
alpha-D-Glucose 6-phosphate <=> beta-D-Glucose 6-phosphate (R02739, EC 5.3.1.9). Catalysed by glucose-6-phosphate isomerase: pgi (L083_4812); glucose/mannose-6-phosphate isomerase: L083_1168.
beta-D-Glucose 6-phosphate <=> D-Glucono-1,5-lactone 6-phosphate. beta-D-Glucose 6-phosphate + NADP+ <=> D-Glucono-1,5-lactone 6-phosphate + NADPH + H+ (R02736, EC 1.1.1.363, 1.1.1.49). Catalysed by glucose-6-phosphate 1-dehydrogenase: L083_2166, L083_3795, zwf (L083_4342), L083_4919.
D-Glucono-1,5-lactone 6-phosphate <=> 6-Phospho-D-gluconate. D-Glucono-1,5-lactone 6-phosphate + H2O <=> 6-Phospho-D-gluconate (R02035, EC 3.1.1.31). Catalysed by 6-phosphogluconolactonase: pgl (L083_2164); 6-phosphogluconolactonase: L083_1374.
6-Phospho-D-gluconate <=> D-Ribulose 5-phosphate. 6-Phospho-D-gluconate + NADP+ <=> D-Ribulose 5-phosphate + CO2 + NADPH + H+ (R01528, EC 1.1.1.44). Catalysed by 6-phosphogluconate dehydrogenase: gnd2 (L083_0003), gnd (L083_3829).
6-Phospho-D-gluconate <=> D-Ribulose 5-phosphate. 6-Phospho-D-gluconate + NAD+ <=> D-Ribulose 5-phosphate + CO2 + NADH + H+ (R10221, EC 1.1.1.343). Catalysed by 6-phosphogluconate dehydrogenase: gnd2, gnd.
beta-D-Glucose 6-phosphate <=> D-Glucono-1,5-lactone 6-phosphate. beta-D-Glucose 6-phosphate + NAD+ <=> D-Glucono-1,5-lactone 6-phosphate + NADH + H+ (R10907, EC 1.1.1.363). Catalysed by glucose-6-phosphate 1-dehydrogenase: L083_2166, L083_3795, zwf, L083_4919.
alpha-D-Glucose 6-phosphate <=> beta-D-Fructose 6-phosphate (R02740, EC 5.3.1.9). Catalysed by glucose-6-phosphate isomerase: pgi; glucose/mannose-6-phosphate isomerase: L083_1168.
alpha-D-Glucose 6-phosphate <=> D-Fructose 6-phosphate (R13199, EC 5.3.1.9). Catalysed by glucose-6-phosphate isomerase: pgi; glucose/mannose-6-phosphate isomerase: L083_1168.
D-Glucose 1-phosphate <=> D-Glucose 6-phosphate (R08639, EC 5.4.2.2). Catalysed by phosphoglucomutase: pgmA.
D-Glucose 6-phosphate <=> D-Glucose. ATP + D-Glucose <=> ADP + D-Glucose 6-phosphate (R00299, EC 2.7.1.2). Catalysed by glucokinase: L083_1920, glcK (L083_4933), L083_7801.
D-Glucono-1,5-lactone <=> D-Gluconic acid. D-Glucono-1,5-lactone + H2O <=> D-Gluconic acid (R01519, EC 3.1.1.17). Catalysed by gluconolactonase: L083_3178.
D-Gluconic acid <=> 6-Phospho-D-gluconate. ATP + D-Gluconic acid <=> ADP + 6-Phospho-D-gluconate (R01737, EC 2.7.1.12). Catalysed by gluconokinase: L083_3251, L083_5179.
D-Glucose 6-phosphate <=> D-Fructose 6-phosphate (R00771, EC 5.3.1.9). Catalysed by glucose-6-phosphate isomerase: pgi; glucose/mannose-6-phosphate isomerase: L083_1168.
D-Glucose 6-phosphate <=> 1D-myo-Inositol 3-phosphate (R07324, EC 5.5.1.4). Catalysed by myo-inositol-1-phosphate synthase: ino1 (L083_8189).
1D-myo-Inositol 3-phosphate <=> myo-Inositol. 1D-myo-Inositol 3-phosphate + H2O <=> myo-Inositol + Orthophosphate (R01187, EC 3.1.3.25). Catalysed by myo-inositol-1(or 4)-monophosphatase: suhB (L083_0407), L083_6697, L083_7701.
myo-Inositol <=> 2,4,6/3,5-Pentahydroxycyclohexanone. myo-Inositol + NAD+ <=> 2,4,6/3,5-Pentahydroxycyclohexanone + NADH + H+ (R01183, EC 1.1.1.18). Catalysed by myo-inositol 2-dehydrogenase / D-chiro-inositol 1-dehydrogenase: iolG (L083_4757), L083_5152, L083_5698.
Starch <=> D-Glucose 1-phosphate. Starch + Orthophosphate <=> Amylose + D-Glucose 1-phosphate (R02111, EC 2.4.1.1). Catalysed by glycogen phosphorylase: malP (L083_4673); 4-alpha-glucanotransferase: acbQ (L083_7238); pullulanase: acbE (L083_2217).
Starch <=> Maltose + Dextrin. Starch <=> Dextrin + Maltose (R02112, EC 3.2.1.1, 3.2.1.133). Catalysed by alpha-amylase: L083_4517, L083_5805; cyclomaltodextrinase / maltogenic alpha-amylase / neopullulanase: L083_0697; maltose alpha-D-glucosyltransferase / alpha-amylase: aglA (L083_5206), malL (L083_7162).
Maltodextrin <=> Maltose. Maltodextrin + H2O <=> Maltose (R11262, EC 3.2.1.1, 3.2.1.133). Catalysed by alpha-amylase: L083_4517, L083_5805; cyclomaltodextrinase / maltogenic alpha-amylase / neopullulanase: L083_0697; maltose alpha-D-glucosyltransferase / alpha-amylase: aglA, malL.
alpha,alpha-Trehalose <=> D-Glucose. alpha,alpha-Trehalose + Orthophosphate <=> D-Glucose + beta-D-Glucose 1-phosphate (R02727, EC 2.4.1.64). Catalysed by alpha,alpha-trehalose phosphorylase: L083_0546, L083_6638.
O-Succinyl-L-homoserine <=> Succinate + L-Cystathionine. O-Succinyl-L-homoserine + L-Cysteine <=> L-Cystathionine + Succinate (R03260, EC 2.5.1.48). Catalysed by cystathionine gamma-synthase: cysA (L083_1124).
Succinate <=> Succinyl-CoA. ATP + Succinate + CoA <=> ADP + Orthophosphate + Succinyl-CoA (R00405, EC 6.2.1.5). Catalysed by succinyl-CoA synthetase alpha subunit: L083_1048; succinyl-CoA synthetase beta subunit: sucC (L083_1047).
Succinate <=> Fumarate. Quinone + Succinate <=> Hydroquinone + Fumarate (R02164, EC 1.3.5.1). Catalysed by succinate dehydrogenase flavoprotein subunit: sdhA (L083_1949), L083_7378; succinate dehydrogenase iron-sulfur subunit: sdhB (L083_1950), L083_7379; succinate dehydrogenase cytochrome b subunit: sdhC (L083_1948).
L-Threonine <=> Glycine. L-Threonine <=> Glycine + Acetaldehyde (R00751, EC 4.1.2.48). Catalysed by threonine aldolase: L083_1940, ltaA (L083_6588).
L-Threonine <=> 2-Oxobutanoate. L-Threonine <=> 2-Oxobutanoate + Ammonia (R00996, EC 4.3.1.19). Catalysed by threonine dehydratase: L083_1127, tdcB, L083_2558.
gamma-Carotene <=> Chlorobactene. gamma-Carotene + 2 Acceptor <=> Chlorobactene + 2 Reduced acceptor (R07541, EC 1.3.99.39). Catalysed by carotenoid phi-ring synthase / carotenoid chi-ring synthase: L083_3346.
Penicillin <=> Penicilloic acid. Penicillin + H2O <=> Penicilloic acid (R06363, EC 3.5.2.6). Catalysed by beta-lactamase class A: L083_1681, L083_3568.
Fe-coproporphyrin III <=> Coproporphyrin III. Fe-coproporphyrin III + 2 H+ <=> Coproporphyrin III + Fe2+ (R11329, EC 4.99.1.9). Catalysed by protoporphyrin/coproporphyrin ferrochelatase: hemH.
Aminofructose 6-phosphate <=> Iminoerythrose 4-phosphate. Aminofructose 6-phosphate + D-Ribose 5-phosphate <=> Iminoerythrose 4-phosphate + Sedoheptulose 7-phosphate (R06590, EC 2.2.1.1). Catalysed by transketolase: L083_1492, L083_1493, tkt, L083_8097, L083_8098.
AminoDAHP <=> AminoDHQ. AminoDAHP <=> AminoDHQ + Orthophosphate (R06592). Catalysed by 5-deoxy-5-amino-3-dehydroquinate synthase: L083_2893, aroB (L083_5706).
AminoDHQ <=> 5-Amino-5-deoxy-3-dehydroshikimate. AminoDHQ <=> 5-Amino-5-deoxy-3-dehydroshikimate + H2O (R06593). Catalysed by 5-deoxy-5-amino-3-dehydroquinate dehydratase: L083_2889, L083_5697.
5-Amino-5-deoxy-3-dehydroshikimate <=> 3-Amino-5-hydroxybenzoate. 5-Amino-5-deoxy-3-dehydroshikimate <=> 3-Amino-5-hydroxybenzoate + H2O (R06595, EC 4.2.1.144). Catalysed by 3-amino-5-hydroxybenzoate synthase: L083_2890, L083_5704.
Kanosamine <=> Kanosamine 6-phosphate. ATP + Kanosamine <=> ADP + Kanosamine 6-phosphate (R06588, EC 2.7.1.179). Catalysed by kanosamine 6-kinase: L083_2901, L083_5701.
Cadaverine <=> 5-Aminopentanal. Cadaverine + H2O + Oxygen <=> 5-Aminopentanal + Ammonia + Hydrogen peroxide (R06740, EC 1.4.3.21). Catalysed by primary-amine oxidase: L083_3311, tynA.
AMP <=> ADP. ATP + AMP <=> 2 ADP (R00127, EC 2.7.4.3). Catalysed by adenylate kinase: adk (L083_0945), L083_5830.
IMP <=> 1-(5'-Phosphoribosyl)-5-formamido-4-imidazolecarboxamide. IMP + H2O <=> 1-(5'-Phosphoribosyl)-5-formamido-4-imidazolecarboxamide (R01127, EC 3.5.4.10). Catalysed by phosphoribosylaminoimidazolecarboxamide formyltransferase / IMP cyclohydrolase: purH (L083_1051).
IMP <=> Xanthosine 5'-phosphate. IMP + NAD+ + H2O <=> Xanthosine 5'-phosphate + NADH + H+ (R01130, EC 1.1.1.205). Catalysed by IMP dehydrogenase: guaB (L083_1017), L083_1018.
Xanthosine 5'-phosphate <=> Xanthine. Xanthosine 5'-phosphate + Diphosphate <=> Xanthine + 5-Phospho-alpha-D-ribose 1-diphosphate (R02142, EC 2.4.2.8). Catalysed by hypoxanthine phosphoribosyltransferase: L083_5093, hpt (L083_7889).
Xanthosine 5'-phosphate <=> Xanthosine. Xanthosine 5'-phosphate + H2O <=> Xanthosine + Orthophosphate (R02719, EC 3.1.3.5). Catalysed by 5'-nucleotidase: L083_1041, L083_1198; 5'-nucleotidase: L083_2250; 5'/3'-nucleotidase: surE (L083_1745).
Xanthosine <=> Xanthine. Xanthosine + Orthophosphate <=> Xanthine + alpha-D-Ribose 1-phosphate (R02297, EC 2.4.2.1). Catalysed by purine-nucleoside phosphorylase: deoD (L083_7954).
Sulfate <=> Adenylyl sulfate. ATP + Sulfate <=> Diphosphate + Adenylyl sulfate (R00529, EC 2.7.7.4). Catalysed by sulfate adenylyltransferase subunit 1: L083_7538; sulfate adenylyltransferase subunit 2: cysD (L083_7539); sulfate adenylyltransferase: sat1 (L083_1069).
L-Asparagine <=> L-Aspartate. ATP + L-Aspartate + L-Glutamine + H2O <=> AMP + Diphosphate + L-Asparagine + L-Glutamate (R00578, EC 6.3.5.4). Catalysed by asparagine synthase (glutamine-hydrolysing): asnB (L083_3121), L083_3225, L083_6430.
Ethanol <=> Acetaldehyde. Ethanol + NADP+ <=> Acetaldehyde + NADPH + H+ (R00746, EC 1.1.1.2). Catalysed by alcohol/geraniol dehydrogenase (NADP+): L083_0691; alcohol dehydrogenase (NADP+): L083_3366, L083_5005, adhA (L083_8133).
Ethanol <=> Acetaldehyde. Ethanol + NAD+ <=> Acetaldehyde + NADH + H+ (R00754, EC 1.1.1.1). Catalysed by S-(hydroxymethyl)glutathione dehydrogenase / alcohol dehydrogenase: L083_3613; acetaldehyde dehydrogenase / alcohol dehydrogenase: L083_3437; alcohol dehydrogenase, propanol-preferring: L083_3461.
5-Phosphoribosylamine <=> 5-Phospho-alpha-D-ribose 1-diphosphate. 5-Phosphoribosylamine + Diphosphate + L-Glutamate <=> L-Glutamine + 5-Phospho-alpha-D-ribose 1-diphosphate + H2O (R01072, EC 2.4.2.14). Catalysed by amidophosphoribosyltransferase: purF (L083_0138).
L-Leucine <=> 4-Methyl-2-oxopentanoate. L-Leucine + 2-Oxoglutarate <=> 4-Methyl-2-oxopentanoate + L-Glutamate (R01090, EC 2.6.1.42). Catalysed by branched-chain amino acid aminotransferase: L083_1498, ilvE.
Butanoyl-CoA <=> Crotonoyl-CoA. Butanoyl-CoA + FAD <=> FADH2 + Crotonoyl-CoA (R01175, EC 1.3.3.6, 1.3.8.7). Catalysed by acyl-CoA oxidase: L083_3683; acyl-CoA dehydrogenase: L083_7394, L083_7404.
alpha-D-Glucose <=> beta-D-Glucose (R01602, EC 5.1.3.3). Catalysed by aldose 1-epimerase: yihR (L083_0527), galM (L083_3594).
beta-D-Glucose <=> beta-D-Glucose 6-phosphate. ATP + beta-D-Glucose <=> ADP + beta-D-Glucose 6-phosphate (R01600, EC 2.7.1.2). Catalysed by glucokinase: L083_1920, glcK, L083_7801.
beta-D-Glucose <=> beta-D-Glucose 6-phosphate. Polyphosphate + beta-D-Glucose <=> Polyphosphate + beta-D-Glucose 6-phosphate (R02187, EC 2.7.1.63). Catalysed by polyphosphate glucokinase: ppgK (L083_5201), L083_6616.
Apo-[acyl-carrier protein] <=> Acyl-carrier protein. CoA + Apo-[acyl-carrier protein] <=> Adenosine 3',5'-bisphosphate + Acyl-carrier protein (R01625, EC 2.7.8.7). Catalysed by holo-[acyl-carrier protein] synthase: acpS (L083_0988); enterobactin synthetase component D / holo-[acyl-carrier protein] synthase: L083_6280.
alpha-D-Glucose <=> alpha-D-Glucose 6-phosphate. ATP + alpha-D-Glucose <=> ADP + alpha-D-Glucose 6-phosphate (R01786, EC 2.7.1.2). Catalysed by glucokinase: L083_1920, glcK, L083_7801.
(S)-3-Hydroxybutanoyl-CoA <=> Acetoacetyl-CoA. (S)-3-Hydroxybutanoyl-CoA + NAD+ <=> Acetoacetyl-CoA + NADH + H+ (R01975, EC 1.1.1.35). Catalysed by 3-hydroxyacyl-CoA dehydrogenase / enoyl-CoA hydratase / 3-hydroxybutyryl-CoA epimerase: L083_5519.
alpha-D-Glucose <=> alpha-D-Glucose 6-phosphate. Polyphosphate + alpha-D-Glucose <=> Polyphosphate + alpha-D-Glucose 6-phosphate (R02189, EC 2.7.1.63). Catalysed by polyphosphate glucokinase: ppgK, L083_6616.
N-Acetylornithine <=> N-Acetyl-L-glutamate 5-semialdehyde. N-Acetylornithine + 2-Oxoglutarate <=> N-Acetyl-L-glutamate 5-semialdehyde + L-Glutamate (R02283, EC 2.6.1.11). Catalysed by acetylornithine/N-succinyldiaminopimelate aminotransferase: L083_5871.
Prunasin <=> Mandelonitrile. Prunasin + H2O <=> Mandelonitrile + D-Glucose (R02558, EC 3.2.1.21). Catalysed by beta-glucosidase: bglK, L083_1586, bglX, L083_2625, L083_2754, L083_3243, L083_4111, L083_4236, L083_5876; beta-glucosidase: L083_5583, L083_6233, bgl.
(R,R)-Butane-2,3-diol <=> (R)-Acetoin. (R,R)-Butane-2,3-diol + NAD+ <=> (R)-Acetoin + NADH + H+ (R02946, EC 1.1.1.4). Catalysed by (R,R)-butanediol dehydrogenase / meso-butanediol dehydrogenase / diacetyl reductase: L083_5679.
Prunasin <=> Amygdalin. Prunasin + D-Glucose <=> Amygdalin + H2O (R02985, EC 3.2.1.21). Catalysed by beta-glucosidase: bglK, L083_1586, bglX, L083_2625, L083_2754, L083_3243, L083_4111, L083_4236, L083_5876; beta-glucosidase: L083_5583, L083_6233, bgl.
(S)-3-Hydroxybutanoyl-CoA <=> Crotonoyl-CoA. (S)-3-Hydroxybutanoyl-CoA <=> Crotonoyl-CoA + H2O (R03026, EC 4.2.1.17). Catalysed by enoyl-CoA hydratase: L083_7012; 3-hydroxyacyl-CoA dehydrogenase / enoyl-CoA hydratase / 3-hydroxybutyryl-CoA epimerase: L083_5519.
(S)-2-Methylbutanoyl-CoA <=> 2-Methylbut-2-enoyl-CoA. (S)-2-Methylbutanoyl-CoA + Acceptor <=> 2-Methylbut-2-enoyl-CoA + Reduced acceptor (R03172, EC 1.3.8.5, 1.3.8.7). Catalysed by acyl-CoA dehydrogenase: L083_7394, L083_7404; short-chain 2-methylacyl-CoA dehydrogenase: fadE (L083_0037).
Links (S)-2-Methylbutanoyl-CoA and CoA. (S)-2-Methylbutanoyl-CoA + Enzyme N6-(dihydrolipoyl)lysine <=> CoA + [Dihydrolipoyllysine-residue (2-methylpropanoyl)transferase] S-(2-methylbutanoyl)dihydrolipoyllysine (R03174, EC 2.3.1.168). Catalysed by 2-oxoisovalerate dehydrogenase E2 component (dihydrolipoyl transacylase): L083_0092.
(S,S)-Butane-2,3-diol <=> (S)-Acetoin. (S,S)-Butane-2,3-diol + NAD+ <=> (S)-Acetoin + NADH + H+ (R03707, EC 1.1.1.76). Catalysed by meso-butanediol dehydrogenase / (S,S)-butanediol dehydrogenase / diacetyl reductase: L083_6240.
5-Phosphoribosylamine <=> 5'-Phosphoribosylglycinamide. ATP + 5-Phosphoribosylamine + Glycine <=> ADP + Orthophosphate + 5'-Phosphoribosylglycinamide (R04144, EC 6.3.4.13). Catalysed by phosphoribosylamine---glycine ligase: purD (L083_0125).
5'-Phosphoribosylglycinamide <=> 5'-Phosphoribosyl-N-formylglycinamide. 10-Formyltetrahydrofolate + 5'-Phosphoribosylglycinamide <=> Tetrahydrofolate + 5'-Phosphoribosyl-N-formylglycinamide (R04325, EC 2.1.2.2). Catalysed by phosphoribosylglycinamide formyltransferase 1: purN (L083_1050).
5'-Phosphoribosyl-N-formylglycinamide <=> 2-(Formamido)-N1-(5'-phosphoribosyl)acetamidine. ATP + 5'-Phosphoribosyl-N-formylglycinamide + L-Glutamine + H2O <=> ADP + Orthophosphate + 2-(Formamido)-N1-(5'-phosphoribosyl)acetamidine + L-Glutamate (R04463, EC 6.3.5.3). Catalysed by phosphoribosylformylglycinamidine synthase subunit PurS: L083_0132; phosphoribosylformylglycinamidine synthase subunit PurQ / glutaminase: L083_0133; phosphoribosylformylglycinamidine synthase subunit PurL: purL (L083_0134).
2-(Formamido)-N1-(5'-phosphoribosyl)acetamidine <=> Aminoimidazole ribotide. ATP + 2-(Formamido)-N1-(5'-phosphoribosyl)acetamidine <=> ADP + Orthophosphate + Aminoimidazole ribotide (R04208, EC 6.3.3.1). Catalysed by phosphoribosylformylglycinamidine cyclo-ligase: purM (L083_0139).
Aminoimidazole ribotide <=> 5-Carboxyamino-1-(5-phospho-D-ribosyl)imidazole. ATP + Aminoimidazole ribotide + HCO3- <=> ADP + Orthophosphate + 5-Carboxyamino-1-(5-phospho-D-ribosyl)imidazole (R07404, EC 6.3.4.18). Catalysed by 5-(carboxyamino)imidazole ribonucleotide synthase: purK (L083_1135).
5-Carboxyamino-1-(5-phospho-D-ribosyl)imidazole <=> 1-(5-Phospho-D-ribosyl)-5-amino-4-imidazolecarboxylate (R07405, EC 5.4.99.18). Catalysed by 5-(carboxyamino)imidazole ribonucleotide mutase: purE (L083_1136).
1-(5-Phospho-D-ribosyl)-5-amino-4-imidazolecarboxylate <=> 1-(5'-Phosphoribosyl)-5-amino-4-(N-succinocarboxamide)-imidazole. ATP + 1-(5-Phospho-D-ribosyl)-5-amino-4-imidazolecarboxylate + L-Aspartate <=> ADP + Orthophosphate + 1-(5'-Phosphoribosyl)-5-amino-4-(N-succinocarboxamide)-imidazole (R04591, EC 6.3.2.6). Catalysed by phosphoribosylaminoimidazole-succinocarboxamide synthase: purC (L083_8015).
1-(5'-Phosphoribosyl)-5-amino-4-(N-succinocarboxamide)-imidazole <=> 1-(5'-Phosphoribosyl)-5-amino-4-imidazolecarboxamide. 1-(5'-Phosphoribosyl)-5-amino-4-(N-succinocarboxamide)-imidazole <=> Fumarate + 1-(5'-Phosphoribosyl)-5-amino-4-imidazolecarboxamide (R04559, EC 4.3.2.2). Catalysed by adenylosuccinate lyase: purB (L083_0129).
1-(5'-Phosphoribosyl)-5-amino-4-imidazolecarboxamide <=> 1-(5'-Phosphoribosyl)-5-formamido-4-imidazolecarboxamide. 10-Formyltetrahydrofolate + 1-(5'-Phosphoribosyl)-5-amino-4-imidazolecarboxamide <=> Tetrahydrofolate + 1-(5'-Phosphoribosyl)-5-formamido-4-imidazolecarboxamide (R04560, EC 2.1.2.3). Catalysed by phosphoribosylaminoimidazolecarboxamide formyltransferase / IMP cyclohydrolase: purH.
(2S,3S)-3-Hydroxy-2-methylbutanoyl-CoA <=> 2-Methylacetoacetyl-CoA. (2S,3S)-3-Hydroxy-2-methylbutanoyl-CoA + NAD+ <=> 2-Methylacetoacetyl-CoA + NADH + H+ (R04203, EC 1.1.1.35). Catalysed by 3-hydroxyacyl-CoA dehydrogenase / enoyl-CoA hydratase / 3-hydroxybutyryl-CoA epimerase: L083_5519.
(2S,3S)-3-Hydroxy-2-methylbutanoyl-CoA <=> 2-Methylbut-2-enoyl-CoA. (2S,3S)-3-Hydroxy-2-methylbutanoyl-CoA <=> 2-Methylbut-2-enoyl-CoA + H2O (R04204, EC 4.2.1.17). Catalysed by enoyl-CoA hydratase: L083_7012; 3-hydroxyacyl-CoA dehydrogenase / enoyl-CoA hydratase / 3-hydroxybutyryl-CoA epimerase: L083_5519.
2-Octaprenyl-6-methoxy-1,4-benzoquinone <=> 2-Octaprenyl-3-methyl-6-methoxy-1,4-benzoquinone. 2-Octaprenyl-6-methoxy-1,4-benzoquinone + S-Adenosyl-L-methionine <=> 2-Octaprenyl-3-methyl-6-methoxy-1,4-benzoquinone + S-Adenosyl-L-homocysteine (R04990). Catalysed by demethylmenaquinone methyltransferase / 2-methoxy-6-polyprenyl-1,4-benzoquinol methylase: ubiE.
2-Octaprenyl-3-methyl-5-hydroxy-6-methoxy-1,4-benzoquinone <=> Ubiquinone-8. 2-Octaprenyl-3-methyl-5-hydroxy-6-methoxy-1,4-benzoquinone + S-Adenosyl-L-methionine <=> Ubiquinone-8 + S-Adenosyl-L-homocysteine (R05614, EC 2.1.1.64). Catalysed by 2-polyprenyl-6-hydroxyphenyl methylase / 3-demethylubiquinone-9 3-methyltransferase: ubiG.
Butanoyl-CoA <=> Crotonoyl-CoA. Butanoyl-CoA + NADP+ <=> Crotonoyl-CoA + NADPH + H+ (R09738, EC 1.3.1.86). Catalysed by crotonyl-CoA reductase: L083_2886.
dTDP-6-deoxy-beta-L-talose <=> dTDP-L-rhamnose (R10279, EC 5.1.3.25). Catalysed by dTDP-L-rhamnose 4-epimerase: L083_3396.
meso-2,3-Butanediol <=> (S)-Acetoin. meso-2,3-Butanediol + NAD+ <=> (S)-Acetoin + NADH + H+ (R10504, EC 1.1.1.-). Catalysed by (R,R)-butanediol dehydrogenase / meso-butanediol dehydrogenase / diacetyl reductase: L083_5679.
meso-2,3-Butanediol <=> (R)-Acetoin. meso-2,3-Butanediol + NAD+ <=> (R)-Acetoin + NADH + H+ (R10505, EC 1.1.1.-). Catalysed by meso-butanediol dehydrogenase / (S,S)-butanediol dehydrogenase / diacetyl reductase: L083_6240.
Very-long-chain acyl-CoA <=> Very-long-chain alpha-carboxyacyl-CoA. ATP + Very-long-chain acyl-CoA + HCO3- <=> ADP + Orthophosphate + Very-long-chain alpha-carboxyacyl-CoA (R13256, EC 6.4.1.-). Catalysed by acetyl-CoA/propionyl-CoA/long-chain acyl-CoA carboxylase, biotin carboxylase, biotin carboxyl carrier protein: L083_7486; propionyl-CoA/long-chain acyl-CoA carboxylase carboxyl transferase subunit: L083_7476.
Bilirubin <=> Biliverdin. Bilirubin + Oxidised coenzyme F420-(gamma-Glu)n <=> Biliverdin + Reduced coenzyme F420-(gamma-Glu)n (R12481, EC 1.3.98.-). Catalysed by F420H(2)-dependent biliverdin reductase: L083_4942.
Links Very-long-chain acyl-[acyl-carrier protein] and Very-long-chain trans-2-enoyl-[acyl-carrier protein]. Very-long-chain acyl-[acyl-carrier protein] + NAD+ <=> Very-long-chain trans-2-enoyl-[acyl-carrier protein] + NADH + H+ (R13265, EC 1.3.1.118). Catalysed by meromycolic acid enoyl-[acyl-carrier protein] reductase: L083_2247, inhA.
UDP-glucose <=> D-Glucose 1-phosphate. UTP + D-Glucose 1-phosphate <=> Diphosphate + UDP-glucose (R00289, EC 2.7.7.9). Catalysed by UTP--glucose-1-phosphate uridylyltransferase: gtaB (L083_7586).
UDP-glucose <=> Amylose. UDP-glucose + Amylose <=> UDP + Amylose (R00292, EC 2.4.1.11). Catalysed by glycogen synthase: L083_2814, L083_6171.
D-Fructose <=> D-Fructose 6-phosphate. ATP + D-Fructose <=> ADP + D-Fructose 6-phosphate (R00760, EC 2.7.1.4). Catalysed by fructokinase: frk2 (L083_2231).
Sucrose <=> D-Fructose. Sucrose + H2O <=> D-Fructose + D-Glucose (R00801, EC 3.2.1.20). Catalysed by alpha-glucosidase: L083_1382, L083_2860, L083_5337, L083_6201, L083_6421.
UDP-glucose <=> alpha,alpha'-Trehalose 6-phosphate. UDP-glucose + alpha-D-Glucose 6-phosphate <=> UDP + alpha,alpha'-Trehalose 6-phosphate (R02737, EC 2.4.1.15). Catalysed by trehalose 6-phosphate synthase: L083_1440, otsA (L083_1926).
alpha,alpha'-Trehalose 6-phosphate <=> alpha,alpha-Trehalose. alpha,alpha'-Trehalose 6-phosphate + H2O <=> alpha,alpha-Trehalose + Orthophosphate (R02778, EC 3.1.3.12). Catalysed by trehalose 6-phosphate phosphatase: otsB (L083_7466).
UDP-glucose <=> UDP-3-ketoglucose. UDP-glucose + NAD+ <=> UDP-3-ketoglucose + NADH + H+ (R06594, EC 1.1.1.-). Catalysed by oxidoreductase: L083_2891, L083_5703.
UDP-3-ketoglucose <=> UDP-kanosamine. UDP-3-ketoglucose + L-Glutamate <=> UDP-kanosamine + 2-Oxoglutarate (R06586, EC 2.6.1.-). Catalysed by 3-amino-5-hydroxybenzoate synthase: L083_2890, L083_5704.
UDP-kanosamine <=> Kanosamine (R06587). Catalysed by AHBA synthesis associated protein: L083_2892, L083_5702.
(S)-3-Methyl-2-oxopentanoic acid + Enzyme N6-(lipoyl)lysine <=> [Dihydrolipoyllysine-residue (2-methylpropanoyl)transferase] S-(2-methylbutanoyl)dihydrolipoyllysine + CO2 (R04225, EC 1.2.4.4). Catalysed by 2-oxoisovalerate dehydrogenase E1 component subunit alpha: bkdA (L083_0094), L083_4824; 2-oxoisovalerate dehydrogenase E1 component subunit beta: bkdB (L083_0093); 2-oxoisovalerate dehydrogenase E1 component: L083_1776.
Prephytoene diphosphate <=> all-trans-Phytoene + Diphosphate (R07270, EC 2.5.1.32). Catalysed by 15-cis-phytoene synthase: psy.
Enzyme N6-(dihydrolipoyl)lysine + NAD+ <=> Enzyme N6-(lipoyl)lysine + NADH + H+ (R07618, EC 1.8.1.4). Catalysed by dihydrolipoyl dehydrogenase: L083_1864.
Long-chain acyl-[acyl-carrier protein] + NAD+ <=> Long-chain trans-2-enoyl-[acyl-carrier protein] + NADH + H+ (R13261, EC 1.3.1.118). Catalysed by meromycolic acid enoyl-[acyl-carrier protein] reductase: L083_2247, inhA.

## Other genes on the map
nos (L083_4136): nitric-oxide synthase [K00491; EC 1.14.14.47]
ppdK (L083_3463): pyruvate, phosphate dikinase [K01006; EC 2.7.9.1]
plsX (L083_6906): fatty acid synthesis plsX protein [K03621; EC 2.3.1.274]
pvdA (L083_1582): Siderophore biosynthesis protein, monooxygenase [K10531; EC 1.14.13.195, 1.14.13.196]
L083_3207: hypothetical protein [K21160]
L083_3209: hypothetical protein [K21161]
L083_3235: UnbV [K21162]
L083_3234: UnbU [K21163]
L083_3213: cytochrome P450 family protein [K21164]
L083_3205: hypothetical protein [K21165]
L083_3206: glucose-methanol-choline oxidoreductase [K21166]
L083_3208: wyosine base formation [K21167]

Name of this pathway: Biosynthesis of secondary metabolites - Actinoplanes sp. N902-109
KEGG pathway actn01110

## Modules complete in this genome
Valine/isoleucine biosynthesis, pyruvate => valine / 2-oxobutanoate => isoleucine (M00019)
Cysteine biosynthesis, serine => cysteine (M00021)
C10-C20 isoprenoid biosynthesis, bacteria (M00364)
C10-C20 isoprenoid biosynthesis, archaea (M00365)
Histidine biosynthesis, PRPP => histidine (M00026)
Glyoxylate cycle (M00012)
Pantothenate biosynthesis, valine/L-aspartate => pantothenate (M00119)
Threonine biosynthesis, aspartate => homoserine => threonine (M00018)
C5 isoprenoid biosynthesis, non-mevalonate pathway (M00096)
Lycopene biosynthesis, geranylgeranyl-PP => lycopene (M00097)
Leucine biosynthesis, 2-oxoisovalerate => 2-oxoisocaproate (M00432)
9-membered enediyne core biosynthesis, malonyl-CoA => 3-hydroxyhexadeca-4,6,8,10,12,14-hexaenoyl-ACP => 9-membered enediyne core (M00824)
Siroheme biosynthesis, glutamyl-tRNA => siroheme (M00846)
dTDP-L-Rha biosynthesis, Glc-1P => dTDP-L-Rha (M00793)
Ornithine-ammonia cycle (M00978)
